A KEGG organism pathway
Organism: Streptomyces sp. 11-1-2 (Prokaryotes > Bacteria > Actinomycetota > Streptomyces)
The steps and any description are KEGG's general ones. This genome's genes are matched to them by orthology.
Only part of this genome's gene assignments is listed here.

Reactions:
  Malonyl-[acp] methyl ester => 3-Ketoglutaryl-[acp] methyl ester. Malonyl-[acp] methyl ester + Malonyl-[acyl-carrier protein] <=> 3-Ketoglutaryl-[acp] methyl ester + CO2 + Acyl-carrier protein (R10115, EC 2.3.1.179). Catalysed by 3-oxoacyl-[acyl-carrier-protein] synthase II: CGL27_19140, CGL27_19150.
  Glutaryl-[acp] methyl ester => 3-Ketopimeloyl-[acp] methyl ester. Glutaryl-[acp] methyl ester + Malonyl-[acyl-carrier protein] <=> 3-Ketopimeloyl-[acp] methyl ester + CO2 + Acyl-carrier protein (R10119, EC 2.3.1.179). Catalysed by 3-oxoacyl-[acyl-carrier-protein] synthase II: CGL27_19140, CGL27_19150.

The pathway described above: Biotin metabolism - Streptomyces sp. 11-1-2
KEGG pathway strq00780
Class: Metabolism > Metabolism of cofactors and vitamins

Biotin (vitamin H or vitamin B7) is the essential cofactor of biotin-dependent carboxylases, such as pyruvate carboxylase and acetyl-CoA carboxylase. Mammals cannot synthesize biotin, while in bacteria, fungi, and plants it is synthesized from pimelate thioester through different pathways. In E. coli and many organisms, pimelate thioester is derived from malonyl-ACP. The pathway starts with the methylation to malonyl-ACP methyl ester, followed by the fatty acid chain elongation cycle to form pimeloyl-ACP methyl ester, which is then demethylated to form pimeloyl-ACP. Pimeloyl-ACP is converted to biotin through the final four steps in the biotin bicyclic ring assembly, which are conserved among biotin-producing organisms. In B. subtilis, biotin is derived from pimeloyl-ACP formed by oxidative cleavage of long-chain acyl-ACPs. Some bacteria synthesize biotin from pimeloyl-CoA derived from pimelate. Biotin is covalently attached to biotin-dependent carboxylase by biotin protein ligase, also known as holocarboxylase synthase in mammals, to form an active holocarboxylase. After degradation of the biotinylated carboxylase into biocytin, it is further degraded by biotinidase to release free biotin, which is recycled in holocarboxylase synthesis. Biotin is catabolized by beta-oxidation of the valeric acid side chain or oxidation of sulfur in the heterocyclic ring.
